AGORA2 Helicobacter pylori 908: Glutamate metabolism
Organism: Helicobacter pylori 908
7 reactions and 11 genes.
Reactions are grouped by the subsystem they have in other AGORA2 strains.

1. glutamate racemase, EC 5.1.1.3
   D-Glutamate ⇌ L-glutamate  (cytoplasm)
   Genes: WP_000690387.1 or HP908_RS02600 or HP908_RS02685 or WP_000232392.1

2. ATP:L-glutamate 1-phosphotransferase
   ATP + L-glutamate + H+ ⇌ ADP + L-Glutamyl 1-phosphate  (cytoplasm)
   Genes: WP_000879987.1 or HP908_RS06355

3. Glutamine Synthetase, EC 6.3.1.2
   ATP + L-glutamate + Ammonium → ADP + L-glutamine + H+ + phosphate  (cytoplasm)
   Genes: HP908_RS02400

4. Glutamate Decarboxylase, EC 4.1.1.15
   L-glutamate + H+ → 4-Aminobutanoate + CO2  (cytoplasm)
   Genes: WP_001158567.1 or HP908_RS04775

5. glutamate dehydrogenase (NADP), EC 1.4.1.4
   L-glutamate + H2O + NADP+ ⇌ 2-Oxoglutarate + H+ + NADPH + Ammonium  (cytoplasm)
   Genes: HP908_RS04990

6. 1-pyrroline-5-carboxylate dehydrogenase, EC 1.5.1.12
   1-Pyrroline-5-carboxylate + 2 H2O + NAD+ → L-glutamate + H+ + NADH  (cytoplasm)
   Genes: HP908_RS00280

7. 1-pyrroline-5-carboxylate dehydrogenase, EC 1.5.1.12
   L-Glutamate 5-semialdehyde + H2O + NAD+ → L-glutamate + 2 H+ + NADH  (cytoplasm)
   Genes: HP908_RS00280